Model Exported from COBRA Toolbox (hongzhonglu/yeast_GEM_multi_omics_analysis): Lysine metabolism
Organism: Saccharomyces cerevisiae S288C
8 reactions and 13 genes.

1. 2-aminoadipate transaminase
   2-oxoadipic acid + L-glutamate ⇌ 2-oxoglutarate + L-2-aminoadipate  (cytoplasm)
   Genes: YER152C or ARO8 or BNA3

2. L-aminoadipate-semialdehyde dehydrogenase (NADPH)
   ATP + H+ + L-2-aminoadipate + NADPH → AMP + diphosphate + L-allysine + NADP(+)  (cytoplasm)
   Genes: LYS2 and LYS5

3. saccharopine dehydrogenase (NADP, L-glutamate forming)
   H+ + L-allysine + L-glutamate + NADPH → H2O + L-saccharopine + NADP(+)  (cytoplasm)
   Genes: LYS9

4. saccharopine dehydrogenase (NAD, L-lysine forming)
   H2O + L-saccharopine + NAD → 2-oxoglutarate + H+ + L-lysine + NADH  (cytoplasm)
   Genes: LYS1

5. 2-methylcitrate dehydratase
   homocitrate ⇌ but-1-ene-1,2,4-tricarboxylic acid + H2O  (cytoplasm)
   Genes: LYS4
   Note: MetaNetX ID curated (PR #220)

6. homoacontinate hydratase
   but-1-ene-1,2,4-tricarboxylic acid + H2O ⇌ homoisocitrate  (cytoplasm)
   Genes: ACO2 or LYS4

7. homoisocitrate dehydrogenase
   homoisocitrate + NAD → 2-oxoadipic acid + carbon dioxide + NADH  (cytoplasm)
   Genes: LYS12
   Note: model.S(606,430) curated (PR #222)

8. S-Adenosyl-L-methionine:histone-L-lysine N6-methyltransferase
   S-adenosyl-L-methionine + L-lysine-[histone] ⇌ H+ + S-adenosyl-L-homocysteine + N6-methyl-L-lysine-[histone]  (cytoplasm)
   Genes: SET1 or DOT1 or SET2
   Note: added after new annotation (PR #142)

Genes: YER152C, ARO8, BNA3, LYS4, ACO2, LYS12, LYS2, LYS5, LYS1, LYS9, SET1, DOT1, SET2